One subsystem of TBepi4208 (celawson87/reverseEcology), a genome-scale metabolic model of an organism or community that the file does not name: 3 reactions and 1 gene.
The model file names no subsystems; reactions are grouped by the subsystem or pathway that their identifiers have in BiGG, VMH, KEGG or MetaCyc, so a group may be only a fragment of its pathway.

reaction | equation | compartment | EC | gene rule | PMID
Geranylgeranyl-diphosphate:geranylgeranyl-diphosphate | 2 Geranylgeranyl diphosphate => PPi + Prephytoene diphosphate | cytosol | 2.5.1.32, 2.5.1.99 | TBepi4208_CDS_45 | -
prephytoene diphosphate:geranylgeranyl-diphosphate | Prephytoene diphosphate => PPi + Phytoene | cytosol | 2.5.1.32 | TBepi4208_CDS_45 | -
prephytoene diphosphate:geranylgeranyl-diphosphate | Prephytoene diphosphate => PPi + 15-cis-Phytoene | cytosol | 2.5.1.32 | TBepi4208_CDS_45 | -

Subsystem: Carotenoid biosynthesis